SGB_010 (petemeng/metagenomics-best-practices): 3-dehydroquinate biosynthesis II (archaea)
Organism: an organism or community that the file does not name
7 reactions and 6 genes.

reaction | equation | compartment | EC | gene rule | PMID
ATP:L-aspartate 4-phosphotransferase | ATP + L-Aspartate <=> ADP + 4-Phospho-L-aspartate | cytosol | 2.7.2.4 | SGB_010__k141_48586_1 | -
L-Aspartate-4-semialdehyde:NADP+ oxidoreductase (phosphorylating) | Phosphate + NADP + L-Aspartate4-semialdehyde <=> H+ + NADPH + 4-Phospho-L-aspartate | cytosol | 1.2.1.11 | SGB_010__k141_21780_50 | -
2-amino-3,7-dideoxy-D-threo-hept-6-ulosonate synthase | 2 H+ + L-Aspartate4-semialdehyde + 6-deoxy-5-ketofructose 1-phosphate <=> Hydroxypyruvaldehyde phosphate + 2-Amino-3,7-dideoxy-D-threo-hept-6-ulosonic acid | cytosol | 2.2.1.10 | SGB_010__k141_7626_92 | -
2-amino-3,7-dideoxy-D-threo-hept-6-ulosonate dehydrogenase (cyclyzing) | H2O + NAD + 2-Amino-3,7-dideoxy-D-threo-hept-6-ulosonic acid => H+ + NH3 + NADH + 5-Dehydroquinate | cytosol | 1.4.1.24 | SGB_010__k141_33110_35 | -
6-deoxy-5-ketofructose 1-phosphate synthase | 2-Oxopropanal + 1,6-di-O-phosphonato-beta-D-fructofuranose => Glyceraldehyde3-phosphate + 6-deoxy-5-ketofructose 1-phosphate | cytosol | 2.2.1.11 | SGB_010__k141_19177_131 | -
RXN-8075 | Glyceraldehyde3-phosphate => Phosphate + enolaldehyde | cytosol | - | SGB_010__k141_55803_69 | -
RXN-10054 | enolaldehyde => 2-Oxopropanal | cytosol | - | - | -